Glycolysis / Gluconeogenesis in Escherichia coli str. K-12 substr. MG1655
Subsystem of model_Saccha_Acetone_iML1515 (anicetdji/metabolic-modelling), a genome-scale metabolic model of Escherichia coli str. K-12 substr. MG1655. It holds 23 reactions and 36 genes.
The model file names no subsystems; reactions are grouped by the subsystem or pathway that their identifiers have in BiGG, VMH, KEGG or MetaCyc, so a group may be only a fragment of its pathway.

reaction | equation | compartment | EC | gene rule | PMID
Enolase | D-Glycerate 2-phosphate <-> H2O + Phosphoenolpyruvate | cytosol | 4.2.1.11 | eno [b2779] | -
Pyruvate kinase | ADP + H+ + Phosphoenolpyruvate -> ATP + Pyruvate | cytosol | 2.7.1.40 | pykA [b1854] or pykF [b1676] | -
Pyruvate dehydrogenase | CoA + NAD+ + Pyruvate -> Acetyl-CoA + CO2 + NADH | cytosol | 1.2.1, 1.2.1.51, 1.2.4.1 | aceF [b0115] and lpd [b0116] and aceE [b0114] | -
Phosphoenolpyruvate synthase | ATP + H2O + Pyruvate -> AMP + 2 H+ + Phosphoenolpyruvate + Phosphate | cytosol | 2.7.9.2 | ppsA [b1702] | -
Glucose-1-phosphatase | D-Glucose 1-phosphate + H2O -> D-Glucose + Phosphate | periplasm | 3.1.3.10 | agp [b1002] or phoA [b0383] | -
Phosphoglycerate mutase | D-Glycerate 2-phosphate <-> 3-Phospho-D-glycerate | cytosol | 5.4.2.1, 5.4.2.11, 5.4.2.12 | gpmA [b0755] or gpmM [b3612] | -
Phosphoglycerate kinase | 3-Phospho-D-glycerate + ATP <-> 3-Phospho-D-glyceroyl phosphate + ADP | cytosol | 2.7.2.3 | pgk [b2926] | -
Glyceraldehyde-3-phosphate dehydrogenase | Glyceraldehyde 3-phosphate + NAD+ + Phosphate <-> 3-Phospho-D-glyceroyl phosphate + H+ + NADH | cytosol | 1.2.1.12, 1.2.1.59 | gapA [b1779] | -
Fructose 6-phosphate aldolase | D-Fructose 6-phosphate <-> Dihydroxyacetone + Glyceraldehyde 3-phosphate | cytosol | 4.1.2 | fsaA [b0825] or fsaB [b3946] | -
Fructose-bisphosphate aldolase | D-Fructose 1,6-bisphosphate <-> Dihydroxyacetone phosphate + Glyceraldehyde 3-phosphate | cytosol | 4.1.2.13 | fbaA [b2925] or fbaB [b2097] | -
Triose-phosphate isomerase | Dihydroxyacetone phosphate <-> Glyceraldehyde 3-phosphate | cytosol | 5.3.1.1 | tpiA [b3919] | -
Fructose-bisphosphatase | D-Fructose 1,6-bisphosphate + H2O -> D-Fructose 6-phosphate + Phosphate | cytosol | 3.1.3.11 | fbp [b4232] or glpX [b3925] or yggF [b2930] or yidA [b3697] | -
Phosphofructokinase | ATP + D-Fructose 6-phosphate -> ADP + D-Fructose 1,6-bisphosphate + H+ | cytosol | 2.7.1.11 | pfkA [b3916] or pfkB [b1723] | - Closed in the default model.
Glucose-6-phosphate isomerase | D-Glucose 6-phosphate <-> D-Fructose 6-phosphate | cytosol | 5.3.1.9 | pgi [b4025] | -
Glucose-1-phosphatase | D-Glucose 1-phosphate + H2O -> D-Glucose + Phosphate | cytosol | 3.1.3.10 | hxpA [b2293] or yihX [b3885] or yidA [b3697] | -
Hexokinase (D-glucose:ATP) | ATP + D-Glucose -> ADP + D-Glucose 6-phosphate + H+ | cytosol | 2.7.1.1, 2.7.1.2 | glk [b2388] | -
Glucose-6-phosphate phosphatase | D-Glucose 6-phosphate + H2O -> D-Glucose + Phosphate | cytosol | 3.1.3.58, 3.1.3.9 | ybiV [b0822] or yigL [b3826] or hxpA [b2293] | -
1,4-alpha-glucan branching enzyme (glycogen -> bglycogen) | Glycogen -> Branching glycogen | cytosol | 2.4.1.18 | glgB [b3432] | -
Glycogen phosphorylase | Branching glycogen + Phosphate -> D-Glucose 1-phosphate | cytosol | 2.4.1.1 | malP [b3417] or glgP [b3428] | -
Glucose-1-phosphate adenylyltransferase | ATP + D-Glucose 1-phosphate + H+ -> ADPglucose + Diphosphate | cytosol | 2.7.7.27 | glgC [b3430] | -
Glycogen synthase (ADPGlc) | ADPglucose -> ADP + Glycogen + H+ | cytosol | 2.4.1.21 | glgA [b3429] | -
Glycogen phosphorylase | Glycogen + Phosphate -> D-Glucose 1-phosphate | cytosol | - | glgP [b3428] or malP [b3417] | -
Glycogen debranching enzyme (bglycogen -> glycogen) | Branching glycogen -> Glycogen | cytosol | 2.4.1.18 | glgX [b3431] | -

Genes: eno, fsaA, fsaB, fbaA, fbaB, fbp, glpX, yggF, yidA, hxpA, yihX, agp, phoA, ybiV, yigL, gapA, glgB, glgP, malP, glgA, glgX, glgC, glk, aceF, lpd, aceE, pfkA, pfkB, pgi, pgk, gpmA, gpmM, ppsA, pykA, pykF, tpiA